bin_45 (hariszaf/microbetag): Pantothenate and CoA biosynthesis
Organism: an organism or community that the file does not name
4 reactions and 1 gene.
The model file names no subsystems; reactions are grouped by the subsystem or pathway that their identifiers have in BiGG, VMH, KEGG or MetaCyc, so a group may be only a fragment of its pathway.

reaction | equation | compartment | EC | gene rule | PMID
ATP:dephospho-CoA 3'-phosphotransferase | Dephospho-CoA + ATP → CoA + ADP + H+ | cytosol | 2.7.1.24 | bin_45.peg.845 | -
CoA:apo-[acyl-carrier-protein] pantetheinephosphotransferase | CoA + apo-ACP → Adenosine 3-5-bisphosphate + ACP | cytosol | 2.7.8.-, 2.7.8.7 | - | -
2,3-Dihydroxy-3-methylbutanoate:NADP+ oxidoreductase (isomerizing) | NADPH + H+ + ALCTT → NADP + 2,3-Dihydroxy-isovalerate | cytosol | 1.1.1.86 | - | -
2,3-Dihydroxy-3-methylbutanoate hydro-lyase | 2,3-Dihydroxy-isovalerate → 3-Methyl-2-oxobutanoate + H2O | cytosol | 4.2.1.9 | - | -